One subsystem of AGORA2 Staphylococcus aureus subsp aureus 21178, a genome-scale metabolic model of Staphylococcus aureus subsp aureus 21178, version 2.01: 10 reactions and 4 genes.

1. DCMP Deaminase, EC 3.5.4.12
   dCMP + Water + proton <-> dUMP + Ammonium  (cytosol)
   Genes: SA21178_RS04315

2. 5-Nucleotidase (dUMP), EC 3.1.3.5, 3.1.3.89
   dUMP + Water -> Deoxyuridine + hydrogenphosphate  (cytosol)
   Genes: SA21178_RS04810

3. 5-Nucleotidase (UMP), EC 3.1.3.5
   Water + UMP -> hydrogenphosphate + Uridine  (cytosol)
   Genes: SA21178_RS04810

4. Pyrimidine-Nucleoside Phosphorylase (Uracil), EC 2.4.2.2, 2.4.2.3
   hydrogenphosphate + Uridine <-> alpha-D-Ribose 1-phosphate + uracil  (cytosol)
   Genes: SA21178_RS09915

5. pyrimidine nucleoside phosphorylase cytosine, EC 2.4.2.2
   cytosine + alpha-D-Ribose 1-phosphate <-> Cytidine + hydrogenphosphate  (cytosol)
   Genes: SA21178_RS09915

6. Cytidine Deaminase, EC 3.5.4.5
   Cytidine + Water + proton -> Ammonium + Uridine  (cytosol)
   Genes: SA21178_RS04210

7. 5-Nucleotidase (dCMP), EC 3.1.3.5, 3.1.3.89
   dCMP + Water -> Deoxycytidine + hydrogenphosphate  (cytosol)
   Genes: SA21178_RS04810

8. Deoxycytidine Deaminase, EC 3.5.4.5
   Deoxycytidine + Water + proton -> Deoxyuridine + Ammonium  (cytosol)
   Genes: SA21178_RS04210

9. 5-Nucleotidase (CMP), EC 3.1.3.5, 3.1.3.91
   CMP + Water -> Cytidine + hydrogenphosphate  (cytosol)
   Genes: SA21178_RS04810

10. 5-Nucleotidase (dTMP), EC 3.1.3.35, 3.1.3.5, 3.1.3.89
   dTMP + Water -> hydrogenphosphate + Thymidine  (cytosol)
   Genes: SA21178_RS04810

Genes: SA21178_RS04210, SA21178_RS04315, SA21178_RS04810, SA21178_RS09915

Subsystem: Pyrimidine catabolism